AGORA2 Klebsiella pneumoniae subsp pneumoniae ST258 490: Cholesterol metabolism
Organism: Klebsiella pneumoniae subsp pneumoniae ST258 490
6 reactions and 11 genes.
Reactions are grouped by the subsystem they have in other AGORA2 strains.

1. Dimethylallyltranstransferase (DMATT), EC 2.5.1.1
   Dimethylallyl diphosphate + Isopentenyl diphosphate -> Geranyl diphosphate + Diphosphate  (cytoplasm)
   Genes: unknown gene and (WP_004151341.1 or B333_RS0109400) and (WP_002918380.1 or B333_RS0105365) and unknown gene

2. Geranyltranstransferase (GRTT), EC 2.5.1.10
   Geranyl diphosphate + Isopentenyl diphosphate -> Farnesyl diphosphate + Diphosphate  (cytoplasm)
   Genes: (unknown gene and (B333_RS0105365 or WP_002918380.1) and (B333_RS0109400 or WP_004151341.1) and unknown gene) or WP_004151341.1 or B333_RS0109400

3. Farnesyltranstransferase (FRTT), EC 2.5.1.29
   Farnesyl diphosphate + Isopentenyl diphosphate -> 2-trans,6-trans,10-trans-geranylgeranyl diphosphate(3-) + Diphosphate  (cytoplasm)
   Genes: B333_RS0105365 or WP_002918380.1

4. Farnesyltranstransferase (Trans, Trans, Cis-Geranylgeranyl Diphosphate-Generating) (FT), EC 2.5.1.-
   Farnesyl diphosphate + Isopentenyl diphosphate -> Diphosphate + trans,trans,cis-Geranylgeranyl diphosphate  (cytoplasm)
   Genes: B333_RS0110840

5. Squalene epoxidase (nad[c]) (SQLE)
   H+ + NADH + O2 + squalene -> (S)-2,3-epoxysqualene + H2O + NAD+  (cytoplasm)
   Genes: WP_002882894.1 or WP_004151785.1 or WP_002907759.1 or WP_002907771.1

6. (S)-2,3-epoxysqualene synthase (SSQEPXS), EC 5.4.99.7
   lanosterol -> (S)-2,3-epoxysqualene  (cytoplasm)
   Genes: WP_004151233.1 or B333_RS0104350